Isoquinoline alkaloid biosynthesis in Lactobacillus buchneri (strain NRRL B-30929)
Subsystem of Path2Models BMID000000141362, a genome-scale metabolic model of Lactobacillus buchneri (strain NRRL B-30929). It holds 2 reactions and 2 genes.
The model assigns no subsystems; reactions are grouped by the KEGG pathway of their KEGG reaction, so a group may be only a fragment of its pathway. Arrows are two-way because the pipeline did not curate directions.

- 2-oxoglutarate + L-tyrosine zwitterion <-> 3-(4-hydroxyphenyl)pyruvate + L-glutamate in the intracellular. L-tyrosine:2-oxoglutarate aminotransferase (EC 2.6.1.1, 2.6.1.5, 2.6.1.57, 2.6.1.9), encoded by Lbuc_0718 or Lbuc_1791.
- H(+) + H2O + dioxygen + L-tyrosine zwitterion <-> H(+) + NH4(+) + 3-(4-hydroxyphenyl)pyruvate + hydrogen peroxide in the intracellular. L-Tyrosine:oxygen oxidoreductase (deaminating) (EC 1.4.3.2), encoded by Lbuc_0718 or Lbuc_1791.